Cofactor and Prosthetic Group Biosynthesis in an organism or community that the file does not name
Subsystem of G62_carveme (liaochen1988/Deep_learning_metabolomics_Sergei), a genome-scale metabolic model of an organism or community that the file does not name. It holds 59 reactions and 29 genes.
The model file names no subsystems; reactions are grouped by the subsystem or pathway that their identifiers have in BiGG, VMH, KEGG or MetaCyc, so a group may be only a fragment of its pathway.

1. 4-amino-4-deoxychorismate synthase, EC 2.6.1.85
   Chorismate + L-Glutamine => 4-amino-4-deoxychorismate + L-Glutamate  (cytosol)
   Genes: FOGANPOJ_00730

2. 4-aminobenzoate synthase, EC 4.1.3.38
   4-amino-4-deoxychorismate => 4-Aminobenzoate + H+ + Pyruvate  (cytosol)
   Genes: FOGANPOJ_00731 or FOGANPOJ_00833

3. 1-deoxy-D-xylulose 5-phosphate synthase, EC 2.2.1.7
   Glyceraldehyde 3-phosphate + H+ + Pyruvate => CO2 + 1-deoxy-D-xylulose 5-phosphate  (cytosol)
   Genes: FOGANPOJ_01350

4. 1-deoxy-D-xylulose reductoisomerase, EC 1.1.1.267
   1-deoxy-D-xylulose 5-phosphate + H+ + NADPH => 2-C-methyl-D-erythritol 4-phosphate + NADP+  (cytosol)

5. 2-C-methyl-D-erythritol 4-phosphate cytidylyltransferase, EC 2.7.7.60
   2-C-methyl-D-erythritol 4-phosphate + CTP + H+ => 4-(cytidine 5'-diphospho)-2-C-methyl-D-erythritol + Diphosphate  (cytosol)
   Genes: FOGANPOJ_00723

6. 4-(cytidine 5'-diphospho)-2-C-methyl-D-erythritol kinase, EC 2.7.1.148
   4-(cytidine 5'-diphospho)-2-C-methyl-D-erythritol + ATP => 2-phospho-4-(cytidine 5'-diphospho)-2-C-methyl-D-erythritol + ADP + H+  (cytosol)

7. 2-C-methyl-D-erythritol 2,4-cyclodiphosphate synthase, EC 4.6.1.12
   2-phospho-4-(cytidine 5'-diphospho)-2-C-methyl-D-erythritol => 2-C-methyl-D-erythritol 2,4-cyclodiphosphate + CMP  (cytosol)

8. 2C-methyl-D-erythritol 2,4 cyclodiphosphate dehydratase
   2-C-methyl-D-erythritol 2,4-cyclodiphosphate + NADH => 1-hydroxy-2-methyl-2-(E)-butenyl 4-diphosphate + H2O + NAD+  (cytosol)
   Genes: FOGANPOJ_00519

9. 1-hydroxy-2-methyl-2-(E)-butenyl 4-diphosphate reductase (dmpp), EC 1.17.1.2
   1-hydroxy-2-methyl-2-(E)-butenyl 4-diphosphate + H+ + NADH => Dimethylallyl diphosphate + H2O + NAD+  (cytosol)
   Genes: FOGANPOJ_00599 or FOGANPOJ_00765

10. Dimethylallyltranstransferase, EC 2.5.1.1
   Dimethylallyl diphosphate + Isopentenyl diphosphate => Geranyl diphosphate + Diphosphate  (cytosol)
   Genes: FOGANPOJ_01278

11. Geranyltranstransferase, EC 2.5.1.10
   Geranyl diphosphate + Isopentenyl diphosphate => Farnesyl diphosphate + Diphosphate  (cytosol)
   Genes: FOGANPOJ_01278

12. Octaprenyl pyrophosphate synthase, EC 2.5.1.90
   Farnesyl diphosphate + 5 Isopentenyl diphosphate => All-trans-Octaprenyl diphosphate + 5 Diphosphate  (cytosol)
   Genes: FOGANPOJ_01278

13. Undecaprenyl diphosphate synthase, EC 2.5.1.31
   Farnesyl diphosphate + 8 Isopentenyl diphosphate + H+ => 8 Diphosphate + Undecaprenyl diphosphate  (cytosol)

14. 1-hydroxy-2-methyl-2-(E)-butenyl 4-diphosphate reductase (ipdp), EC 1.17.1.2
   1-hydroxy-2-methyl-2-(E)-butenyl 4-diphosphate + H+ + NADH => H2O + Isopentenyl diphosphate + NAD+  (cytosol)
   Genes: FOGANPOJ_00599 or FOGANPOJ_00765

15. Thiazole phosphate synthesis
   ATP + L-Cysteine + 1-deoxy-D-xylulose 5-phosphate + L-Tyrosine => 4-Hydroxy-benzyl alcohol + 4-Methyl-5-(2-phosphoethyl)-thiazole + L-Alanine + AMP + CO2 + H2O + H+ + Diphosphate  (cytosol)
   Genes: FOGANPOJ_01807

16. Thiamine-phosphate diphosphorylase, EC 2.5.1.3
   2-Methyl-4-amino-5-hydroxymethylpyrimidine diphosphate + 4-Methyl-5-(2-phosphoethyl)-thiazole + H+ => Diphosphate + Thiamin monophosphate  (cytosol)
   Genes: FOGANPOJ_00492

17. Thiamine-phosphate kinase, EC 2.7.4.16
   ATP + Thiamin monophosphate => ADP + Thiamine diphosphate  (cytosol)

18. Acidphosphatase, EC 3.1.3.2
   2 H2O + Thiamine diphosphate => H+ + 2 Phosphate + Thiamin  (cytosol)

19. Biotin synthase (ala-L producing)
   L-Cysteine + Dethiobiotin <=> L-Alanine + Biotin + 2 H+  (cytosol)

20. Biotin synthase, EC 2.8.1.6
   Dethiobiotin + 2 Sulfur <=> Biotin + Hydrogen sulfide  (cytosol)

21. Dihydrofolate synthase, EC 6.3.2.12, 6.3.2.17
   ATP + Dihydropteroate + L-Glutamate => ADP + 7,8-Dihydrofolate + H+ + Phosphate  (cytosol)

22. Dihydrofolate reductase, EC 1.5.1.3
   7,8-Dihydrofolate + H+ + NADPH <=> NADP+ + 5,6,7,8-Tetrahydrofolate  (cytosol)

23. 4-amino-2-methyl-5-phosphomethylpyrimidine synthetase
   5-amino-1-(5-phospho-D-ribosyl)imidazole + H2O + NAD+ => 4-Amino-2-methyl-5-phosphomethylpyrimidine + 2 Formate + 3 H+ + NADH  (cytosol)
   Genes: FOGANPOJ_00495

24. Phosphomethylpyrimidine kinase, EC 2.7.4.7
   4-Amino-2-methyl-5-phosphomethylpyrimidine + ATP => 2-Methyl-4-amino-5-hydroxymethylpyrimidine diphosphate + ADP  (cytosol)
   Genes: FOGANPOJ_00492

25. 2-Methyl-4-amino-5-hydroxymethylpyrimidine diphosphatase
   2-Methyl-4-amino-5-hydroxymethylpyrimidine diphosphate + H2O => 4-Amino-2-methyl-5-phosphomethylpyrimidine + H+ + Phosphate  (cytosol)
   Genes: FOGANPOJ_01747

26. L-aspartate oxidase
   L-Aspartate + Ubiquinone-8 => H+ + Iminoaspartate + Ubiquinol-8  (cytosol)
   Genes: FOGANPOJ_00614

27. Quinolinate synthase, EC 2.5.1.72
   Dihydroxyacetone phosphate + Iminoaspartate => 2 H2O + Phosphate + Quinolinate  (cytosol)
   Genes: FOGANPOJ_00613

28. Nicotinate-nucleotide diphosphorylase (carboxylating), EC 2.4.2.19
   2 H+ + 5-Phospho-alpha-D-ribose 1-diphosphate + Quinolinate => CO2 + Nicotinate D-ribonucleotide + Diphosphate  (cytosol)
   Genes: FOGANPOJ_00615

29. L-aspartate oxidase
   L-Aspartate + Menaquinone 8 => H+ + Iminoaspartate + Menaquinol 8  (cytosol)
   Genes: FOGANPOJ_00614

30. L-aspartate oxidase, EC 1.5.99
   L-Aspartate + Fumarate => H+ + Iminoaspartate + Succinate  (cytosol)
   Genes: FOGANPOJ_00614

31. L-aspartate oxidase, EC 1.4.3.16
   L-Aspartate + O2 => Hydrogen peroxide + H+ + Iminoaspartate  (cytosol)
   Genes: FOGANPOJ_00614

32. 2-dehydropantoate 2-reductase, EC 1.1.1.169
   2-Dehydropantoate + H+ + NADPH => NADP+ + (R)-Pantoate  (cytosol)
   Genes: FOGANPOJ_00154

33. Glutathione oxidoreductase, EC 1.8.1.7
   Oxidized glutathione + H+ + NADPH <=> 2 Reduced glutathione + NADP+  (cytosol)

34. GTP cyclohydrolase I, EC 3.5.4.16
   GTP + H2O => 2-Amino-4-hydroxy-6-(erythro-1,2,3-trihydroxypropyl)dihydropteridine triphosphate + Formate + H+  (cytosol)
   Genes: FOGANPOJ_01473

35. Dihydroneopterin triphosphate pyrophosphatase, EC 3.6.1.67
   2-Amino-4-hydroxy-6-(erythro-1,2,3-trihydroxypropyl)dihydropteridine triphosphate + H2O => Dihydroneopterin monophosphate + H+ + Diphosphate  (cytosol)
   Genes: FOGANPOJ_00111

36. Dihydroneopterin monophosphate dephosphorylase, EC 3.6.1.-
   Dihydroneopterin monophosphate + H2O => Dihydroneopterin + Phosphate  (cytosol)
   Genes: FOGANPOJ_01834

37. Hydroxyethylthiazole kinase, EC 2.7.1.50
   4-Methyl-5-(2-hydroxyethyl)-thiazole + ATP => 4-Methyl-5-(2-phosphoethyl)-thiazole + ADP + H+  (cytosol)
   Genes: FOGANPOJ_00496

38. Hydroxymethylpyrimidine kinase (ATP), EC 2.7.1.49
   4-Amino-5-hydroxymethyl-2-methylpyrimidine + ATP => 4-Amino-2-methyl-5-phosphomethylpyrimidine + ADP + H+  (cytosol)
   Genes: FOGANPOJ_00492

39. NAD diphosphatase, EC 3.6.1.22, 3.6.1.9
   H2O + NAD+ => AMP + 2 H+ + NMN  (cytosol)
   Genes: FOGANPOJ_00700

40. Nicotinamide-nucleotide amidase, EC 3.5.1.42
   H2O + NMN => Ammonium + Nicotinate D-ribonucleotide  (cytosol)

41. NAD nucleosidase, EC 3.2.2.5, 3.2.2.6, 3.5.1.-
   H2O + NAD+ => ADPribose + H+ + Nicotinamide  (cytosol)

42. NAD synthase (nh3), EC 6.3.1.5, 6.3.5.1
   ATP + Deamino-NAD+ + Ammonium => AMP + H+ + NAD+ + Diphosphate  (cytosol)
   Genes: FOGANPOJ_01255

43. Nicotinic acid mononucleotide pyrophosphorylase, EC 6.3.4.21
   ATP + H2O + Nicotinate + 5-Phospho-alpha-D-ribose 1-diphosphate => ADP + Nicotinate D-ribonucleotide + Phosphate + Diphosphate  (cytosol)
   Genes: FOGANPOJ_00358

44. Naphthoate synthase, EC 4.1.3.36
   O-Succinylbenzoyl-CoA => CoA + 1,4-Dihydroxy-2-naphthoate  (cytosol)

45. Pantothenate kinase, EC 2.7.1.33
   ATP + (R)-Pantothenate => D-4'-Phosphopantothenate + ADP + H+  (cytosol)
   Genes: FOGANPOJ_01374

46. Phosphopantothenoylcysteine decarboxylase, EC 4.1.1.36
   N-((R)-4-Phosphopantothenoyl)-L-cysteine + H+ => CO2 + Pantetheine 4'-phosphate  (cytosol)

47. Pantetheine-phosphate adenylyltransferase, EC 2.7.7.3
   ATP + H+ + Pantetheine 4'-phosphate => Dephospho-CoA + Diphosphate  (cytosol)
   Genes: FOGANPOJ_00350

48. Dephospho-CoA kinase, EC 2.7.1.24
   ATP + Dephospho-CoA => ADP + CoA + H+  (cytosol)

49. Riboflavin kinase, EC 2.7.1.26
   ATP + Riboflavin C17H20N4O6 => ADP + FMN C17H19N4O9P + H+  (cytosol)

50. FMN adenylyltransferase, EC 2.7.7.2
   ATP + FMN C17H19N4O9P + H+ => FAD + Diphosphate  (cytosol)

51. Tyrosine lyase, EC 4.1.99.19
   S-Adenosyl-L-methionine + NADPH + L-Tyrosine => P-Cresol + 5'-Deoxyadenosine + Dehydroglycine + H+ + L-Methionine + NADP+  (cytosol)
   Genes: FOGANPOJ_01807

52. 5'-deoxyadenosine nuclosidase
   5'-Deoxyadenosine + H2O => 5'-deoxyribose + Adenine  (cytosol)
   Genes: FOGANPOJ_01641

53. MNXR18583
   Reduced FMN + NADH + O2 <=> H+ + Barbiturate + 5,6-Dimethylbenzimidazole + D-Erythrose 4-phosphate + H2O + NAD+  (cytosol)

54. 4-Hydroxy-L-threonine kinase, EC 2.7.1
   4-Hydroxy-L-threonine + ATP => ADP + H+ + O-Phospho-4-hydroxy-L-threonine  (cytosol)

55. 4-Hydroxy-L-threonine synthase, EC 4.2.3.1
   H2O + O-Phospho-4-hydroxy-L-threonine => 4-Hydroxy-L-threonine + Phosphate  (cytosol)
   Genes: FOGANPOJ_01152

56. Pyridoxine 5-phosphate phosphatase, EC 3.1.3.74
   H2O + Pyridoxine 5'-phosphate => Phosphate + Pyridoxine  (cytosol)
   Genes: FOGANPOJ_01258

57. Pyridoxine kinase, EC 2.7.1.35
   ATP + Pyridoxine => ADP + H+ + Pyridoxine 5'-phosphate  (cytosol)

58. Pyridoxal kinase, EC 2.7.1.35
   ATP + Pyridoxal => ADP + H+ + Pyridoxal 5'-phosphate  (cytosol)

59. Pyridoxal 5-phosphate phosphatase, EC 3.1.3.74
   H2O + Pyridoxal 5'-phosphate => Phosphate + Pyridoxal  (cytosol)
   Genes: FOGANPOJ_01258 or FOGANPOJ_01747